KBase model GCF_001020955.1: Reactions with no subsystem (part 1 of 2)
Organism: Thioalkalivibrio versutus
205 reactions and 177 genes.

reaction | equation | compartment | EC | gene rule | PMID
rxn05250_c0: FACOAL160(ISO) | ATP + CoA + fa6 => PPi + AMP + fa6coa | cytosol | 6.2.1.3 | TVD_RS00450 and TVD_RS09795 | -
rxn10219_c0: isohexadecanoyl-1-acylglycerol-3-phosphate O-acyltransferase | fa6coa + 1-isohexadecanoyl-sn-glycerol 3-phosphate => CoA + H+ + 1,2-diisohexadecanoyl-sn-glycerol 3-phosphate | cytosol | 2.3.1.51 | TVD_RS00010 and TVD_RS04185 | -
rxn10225_c0: isohexadecanoyl-phosphatidate cytidylyltransferase | CTP + 1,2-diisohexadecanoyl-sn-glycerol 3-phosphate <=> PPi + H+ + CDP-1,2-diisohexadecanoylglycerol | cytosol | 2.7.7.41 | TVD_RS07260 | -
rxn10231_c0: isohexadecanoyl-CDPdiacylglycerol-serine O-phosphatidyltransferase | L-Serine + CDP-1,2-diisohexadecanoylglycerol => CMP + 2 H+ + Diisohexadecanoylphosphatidylserine | cytosol | 2.7.8.8 | TVD_RS10490 | -
rxn10237_c0: isohexadecanoyl-phosphatidylserine decarboxylase | 2 H+ + Diisohexadecanoylphosphatidylserine <=> CO2 + Diisohexadecanoylphosphatidylethanolamine | cytosol | 4.1.1.65 | TVD_RS10495 and TVD_RS10425 | -
rxn10264_c0: isohexadecanoyl-CDPdiacylglycerol:sn-glycerol-3-phosphate 3-phosphatidyltransferase | Glycerol-3-phosphate + CDP-1,2-diisohexadecanoylglycerol <=> CMP + Diisohexadecanoylphosphatidylglycerophosphate | cytosol | 2.7.8.5 | TVD_RS10135 and TVD_RS08505 and TVD_RS09880 | -
rxn10270_c0: isohexadecanoyl-Phosphatidylglycerophosphate phosphohydrolase | H2O + Diisohexadecanoylphosphatidylglycerophosphate => Phosphate + H+ + Diisohexadecanoylphosphatidylglycerol | cytosol | 3.1.3.27 | TVD_RS04275 | -
rxn10342_c0: isohexadecanoyl-cardiolipin synthase | 2 Diisohexadecanoylphosphatidylglycerol <=> Glycerol + Isohexadecanoylcardiolipin (B. subtilis) | cytosol | - | TVD_RS11195 and TVD_RS06190 and TVD_RS03240 and TVD_RS10830 and TVD_RS05850 | -
rxn10336_c0: stearoyl-cardiolipin synthase | 2 Phosphatidylglycerol dioctadecanoyl <=> Glycerol + Stearoylcardiolipin (B. subtilis) | cytosol | - | TVD_RS11195 and TVD_RS06190 and TVD_RS03240 and TVD_RS10830 and TVD_RS05850 | -
rxn10337_c0: isoheptadecanoyl-cardiolipin synthase | 2 Diisoheptadecanoylphosphatidylglycerol <=> Glycerol + Isoheptadecanoylcardiolipin (B. subtilis) | cytosol | - | TVD_RS11195 and TVD_RS06190 and TVD_RS03240 and TVD_RS10830 and TVD_RS05850 | -
rxn10338_c0: anteisoheptadecanoyl-cardiolipin synthase | 2 Dianteisoheptadecanoylphosphatidylglycerol <=> Glycerol + Anteisoheptadecanoylcardiolipin (B. subtilis) | cytosol | - | TVD_RS11195 and TVD_RS06190 and TVD_RS03240 and TVD_RS10830 and TVD_RS05850 | -
rxn10335_c0: myristoyl-cardiolipin synthase | 2 Phosphatidylglycerol ditetradecanoyl <=> Glycerol + Myristoylcardiolipin (B. subtilis) | cytosol | - | TVD_RS11195 and TVD_RS06190 and TVD_RS03240 and TVD_RS10830 and TVD_RS05850 | -
rxn10340_c0: isopentadecanoyl-cardiolipin synthase | 2 Diisopentadecanoylphosphatidylglycerol <=> Glycerol + Isopentadecanoylcardiolipin (B. subtilis) | cytosol | - | TVD_RS11195 and TVD_RS06190 and TVD_RS03240 and TVD_RS10830 and TVD_RS05850 | -
rxn10334_c0: palmitoyl-cardiolipin synthase | 2 Phosphatidylglycerol dihexadecanoyl <=> Glycerol + Palmitoylcardiolipin (B. subtilis) | cytosol | - | TVD_RS11195 and TVD_RS06190 and TVD_RS03240 and TVD_RS10830 and TVD_RS05850 | -
rxn10339_c0: isotetradecanoyl-cardiolipin synthase | 2 Diisotetradecanoylphosphatidylglycerol <=> Glycerol + Isotetradecanoylcardiolipin (B. subtilis) | cytosol | - | TVD_RS11195 and TVD_RS06190 and TVD_RS03240 and TVD_RS10830 and TVD_RS05850 | -
rxn10341_c0: anteisopentadecanoyl-cardiolipin synthase | 2 Dianteisopentadecanoylphosphatidylglycerol <=> Glycerol + Anteisopentadecanoylcardiolipin (B. subtilis) | cytosol | - | TVD_RS11195 and TVD_RS06190 and TVD_RS03240 and TVD_RS10830 and TVD_RS05850 | -
bio1_biomass: GramNegativeBiomass auto biomass | 35.5403 H2O + 40.1102 ATP + 0.00309647 NAD + 0.00309647 NADP + 0.00309647 CoA + 0.00309647 FAD + 0.00309647 Pyridoxal phosphate + 0.00309647 S-Adenosyl-L-methionine + 0.219088 L-Glutamate + 0.00309647 Heme + 0.00309647 Mn2+ + 0.50987 Glycine + 0.00309647 Zn2+ + 0.427934 L-Alanine + 0.135407 GTP + 0.285438 L-Lysine + 0.200831 L-Aspartate + 0.00309647 GSH + 0.00309647 Sulfate + 0.246697 L-Arginine + 0.0841036 CTP + 0.219088 L-Glutamine + 0.179456 L-Serine + 0.00309647 TPP + 0.00309647 Cu2+ + 0.127801 L-Methionine + 0.0908319 UTP + 0.00309647 Ca2+ + 0.0472019 L-Tryptophan + 0.154519 L-Phenylalanine + 0.120677 L-Tyrosine + 0.0761465 L-Cysteine + 0.00309647 Tetrahydrofolate + 0.00309647 Cl- + 0.375389 L-Leucine + 0.0108923 dATP + 0.00309647 Putrescine + 0.0792636 L-Histidine + 0.184355 L-Proline + 0.200831 L-Asparagine + 0.00309647 Co2+ + 0.352233 L-Valine + 0.211073 L-Threonine + 0.00309647 Calomide + 0.00309647 10-Formyltetrahydrofolate + 0.00309647 K+ + 0.00309647 Riboflavin + 0.0211438 dGTP + 0.00309647 Mg + 0.00309647 Spermidine + 0.241799 L-Isoleucine + 0.00309647 5-Methyltetrahydrofolate + 0.0211438 dCTP + 0.0108923 TTP + 0.00309647 Siroheme + 0.0250106 Bactoprenyl diphosphate + 0.00309647 Fe2+ + 0.00309647 fe3 + 0.00309647 ACP + 0.00309647 2-Demethylmenaquinone 8 + 0.0250106 core oligosaccharide lipid A + 0.00309647 Menaquinone 8 + 0.010648 phosphatidylethanolamine dioctadecanoyl + 0.010648 Phosphatidylglycerol dioctadecanoyl + 0.00309647 Ubiquinone-8 + 0.0250106 Peptidoglycan polymer (n subunits) + 0.010648 Diisoheptadecanoylphosphatidylethanolamine + 0.010648 Dianteisoheptadecanoylphosphatidylethanolamine + 0.010648 Diisoheptadecanoylphosphatidylglycerol + 0.010648 Dianteisoheptadecanoylphosphatidylglycerol + 0.010648 Stearoylcardiolipin (B. subtilis) + 0.010648 Isoheptadecanoylcardiolipin (B. subtilis) + 0.010648 Anteisoheptadecanoylcardiolipin (B. subtilis) + Protein biosynthesis + DNA replication + RNA transcription => 40 ADP + 39.9969 Phosphate + 0.48459 PPi + 40 H+ + 0.00309647 Dimethylbenzimidazole + 0.00309647 Cobinamide + Biomass + 0.00309647 apo-ACP + 0.0250106 Peptidoglycan polymer (n-1 subunits) | cytosol | - | - | -
rxn10199_c0: Peptidoglycan subunit synthesis | Undecaprenyl-diphospho-N-acetylmuramoyl--N-acetylglucosamine-L-ala-D-glu-meso-2-6-diaminopimeloyl-D-ala-D-ala + Peptidoglycan polymer (n-1 subunits) <=> Bactoprenyl diphosphate + Peptidoglycan polymer (n subunits) | cytosol | - | TVD_RS05665 and TVD_RS01800 | -
rxn10258_c0: isohexadecanoyl-Diacylglycerol kinase | ATP + 1,2-Diisohexadecanoyl-sn-glycerol <=> ADP + 1,2-diisohexadecanoyl-sn-glycerol 3-phosphate | cytosol | 2.7.1.107 | TVD_RS04135 | -
rxn10210_c0: isohexadecanoyl-glycerol-3-phosphate O-acyltransferase | Glycerol-3-phosphate + fa6coa => CoA + 1-isohexadecanoyl-sn-glycerol 3-phosphate | cytosol | 2.3.1.15 | TVD_RS12870 and TVD_RS08540 | -
rxn05456_c0: 14-methyl-pentadecanoyl-ACP:[acyl-carrier-protein] transferase | CoA + 2 H+ + 14-methyl-pentadecanoyl-ACP <=> fa6coa + ACP | cytosol | 2.3.1.0 | TVD_RS06735 | -
rxn05457_c0: [Acyl-carrier-protein] acetyltransferase | CoA + Myristoyl-ACP <=> Myristoyl-CoA + ACP | cytosol | - | TVD_RS06735 | -
rxn10203_c0: myristoyl-glycerol-3-phosphate O-acyltransferase | Glycerol-3-phosphate + Myristoyl-CoA => CoA + 1-tetradecanoyl-sn-glycerol 3-phosphate | cytosol | 2.3.1.15 | TVD_RS12870 and TVD_RS08540 | -
rxn10212_c0: myristoyl-1-acylglycerol-3-phosphate O-acyltransferase | H+ + Myristoyl-CoA + 1-tetradecanoyl-sn-glycerol 3-phosphate => CoA + 1,2-ditetradecanoyl-sn-glycerol 3-phosphate | cytosol | 2.3.1.51 | TVD_RS00010 and TVD_RS04185 | -
rxn05459_c0: stearyl-ACP:[acyl-carrier-protein] transferase | CoA + H+ + Octodecanoyl-ACP <=> strcoa + ACP | cytosol | 2.3.1.3 | TVD_RS06735 | -
rxn10213_c0: stearoyl-1-acylglycerol-3-phosphate O-acyltransferase | H+ + strcoa + 1-octadecanoyl-sn-glycerol 3-phosphate => CoA + 1,2-dioctadecanoyl-sn-glycerol 3-phosphate | cytosol | 2.3.1.51 | TVD_RS00010 and TVD_RS04185 | -
rxn05453_c0: 13-methyl-tetra-decanoyl-ACP:[acyl-carrier-protein] transferase | CoA + 2 H+ + 13-methyl-tetra-decanoyl-ACP <=> fa3coa + ACP | cytosol | 2.3.1.0 | TVD_RS06735 | -
rxn10208_c0: isopentadecanoyl-glycerol-3-phosphate O-acyltransferase | Glycerol-3-phosphate + fa3coa => CoA + 1-isopentadecanoyl-sn-glycerol 3-phosphate | cytosol | 2.3.1.15 | TVD_RS12870 and TVD_RS08540 | -
rxn10217_c0: isopentadecanoyl-1-acylglycerol-3-phosphate O-acyltransferase | fa3coa + 1-isopentadecanoyl-sn-glycerol 3-phosphate => CoA + H+ + 1,2-diisopentadecanoyl-sn-glycerol 3-phosphate | cytosol | 2.3.1.51 | TVD_RS00010 and TVD_RS04185 | -
rxn10256_c0: isopentadecanoyl-Diacylglycerol kinase | ATP + 1,2-Diisopentadecanoyl-sn-glycerol <=> ADP + 1,2-diisopentadecanoyl-sn-glycerol 3-phosphate | cytosol | 2.7.1.107 | TVD_RS04135 | -
rxn10223_c0: isopentadecanoyl-phosphatidate cytidylyltransferase | CTP + 1,2-diisopentadecanoyl-sn-glycerol 3-phosphate <=> PPi + H+ + CDP-1,2-diisopentadecanoylglycerol | cytosol | 2.7.7.41 | TVD_RS07260 | -
rxn10262_c0: isopentadecanoyl-CDPdiacylglycerol:sn-glycerol-3-phosphate 3-phosphatidyltransferase | Glycerol-3-phosphate + CDP-1,2-diisopentadecanoylglycerol <=> CMP + Diisopentadecanoylphosphatidylglycerophosphate | cytosol | 2.7.8.5 | TVD_RS10135 and TVD_RS08505 and TVD_RS09880 | -
rxn10268_c0: isopentadecanoyl-Phosphatidylglycerophosphate phosphohydrolase | H2O + Diisopentadecanoylphosphatidylglycerophosphate => Phosphate + H+ + Diisopentadecanoylphosphatidylglycerol | cytosol | 3.1.3.27 | TVD_RS04275 | -
rxn10229_c0: isopentadecanoyl-CDPdiacylglycerol-serine O-phosphatidyltransferase | L-Serine + CDP-1,2-diisopentadecanoylglycerol => CMP + 2 H+ + Diisopentadecanoylphosphatidylserine | cytosol | 2.7.8.8 | TVD_RS10490 | -
rxn10235_c0: isopentadecanoyl-phosphatidylserine decarboxylase | 2 H+ + Diisopentadecanoylphosphatidylserine <=> CO2 + Diisopentadecanoylphosphatidylethanolamine | cytosol | 4.1.1.65 | TVD_RS10495 and TVD_RS10425 | -
rxn05358_c0: 2-methylbutanoyl-CoA:[acyl-carrier-protein] transferase | 2-Methylbutyryl-CoA + ACP <=> CoA + H+ + 2-methylbutyryl-ACP | cytosol | 2.3.1.0 | TVD_RS06735 | -
rxn05359_c0: 4-methyl-3-oxo-hexanoyl-ACP:malonyl-[acyl-carrier-protein] C-acyltransferase (decarboxylating) | Malonyl-acyl-carrierprotein- + 2-methylbutyryl-ACP => CO2 + ACP + 4-methyl-3-oxo-hexanoyl-ACP | cytosol | 2.3.1.0 | TVD_RS08535 and TVD_RS06720 | -
rxn05408_c0: 2-methylpropionyl-CoA:[acyl-carrier-protein] transferase | Isobutyryl-CoA + ACP <=> CoA + H+ + isobutyryl-ACP | cytosol | 2.3.1.0 | TVD_RS06735 | -
rxn05409_c0: 2-methylpropionyl-ACP:malonyl-[acyl-carrier-protein] C-acyltransferase (decarboxylating) | Malonyl-acyl-carrierprotein- + isobutyryl-ACP => CO2 + ACP + 4-methyl-3-oxo-pentanoyl-ACP | cytosol | 2.3.1.0 | TVD_RS08535 and TVD_RS06720 | -
rxn05452_c0: 14-methyl-hexa-decanoyl-ACP:[acyl-carrier-protein] transferase | CoA + 2 H+ + 14-methyl-hexa-decanoyl-ACP <=> fa12coa + ACP | cytosol | 2.3.1.0 | TVD_RS06735 | -
rxn10215_c0: anteisoheptadecanoyl-1-acylglycerol-3-phosphate O-acyltransferase | fa12coa + 1-anteisoheptadecanoyl-sn-glycerol 3-phosphate => CoA + H+ + 1,2-dianteisoheptadecanoyl-sn-glycerol 3-phosphate | cytosol | 2.3.1.51 | TVD_RS00010 and TVD_RS04185 | -
rxn10254_c0: anteisoheptadecanoyl-Diacylglycerol kinase | ATP + 1,2-Dianteisoheptadecanoyl-sn-glycerol <=> ADP + 1,2-dianteisoheptadecanoyl-sn-glycerol 3-phosphate | cytosol | 2.7.1.107 | TVD_RS04135 | -
rxn10221_c0: anteisoheptadecanoyl-phosphatidate cytidylyltransferase | CTP + 1,2-dianteisoheptadecanoyl-sn-glycerol 3-phosphate <=> PPi + H+ + CDP-1,2-dianteisoheptadecanoylglycerol | cytosol | 2.7.7.41 | TVD_RS07260 | -
rxn10227_c0: anteisoheptadecanoyl-CDPdiacylglycerol-serine O-phosphatidyltransferase | L-Serine + CDP-1,2-dianteisoheptadecanoylglycerol => CMP + 2 H+ + Dianteisoheptadecanoylphosphatidylserine | cytosol | 2.7.8.8 | TVD_RS10490 | -
rxn10233_c0: anteisoheptadecanoyl-phosphatidylserine decarboxylase | 2 H+ + Dianteisoheptadecanoylphosphatidylserine <=> CO2 + Dianteisoheptadecanoylphosphatidylethanolamine | cytosol | 4.1.1.65 | TVD_RS10495 and TVD_RS10425 | -
rxn10260_c0: anteisoheptadecanoyl-CDPdiacylglycerol:sn-glycerol-3-phosphate 3-phosphatidyltransferase | Glycerol-3-phosphate + CDP-1,2-dianteisoheptadecanoylglycerol <=> CMP + Dianteisoheptadecanoylphosphatidylglycerophosphate | cytosol | 2.7.8.5 | TVD_RS10135 and TVD_RS08505 and TVD_RS09880 | -
rxn10266_c0: anteisoheptadecanoyl-Phosphatidylglycerophosphate phosphohydrolase | H2O + Dianteisoheptadecanoylphosphatidylglycerophosphate => Phosphate + H+ + Dianteisoheptadecanoylphosphatidylglycerol | cytosol | 3.1.3.27 | TVD_RS04275 | -
rxn10206_c0: anteisoheptadecanoyl-glycerol-3-phosphate O-acyltransferase | Glycerol-3-phosphate + fa12coa => CoA + 1-anteisoheptadecanoyl-sn-glycerol 3-phosphate | cytosol | 2.3.1.15 | TVD_RS12870 and TVD_RS08540 | -
rxn05451_c0: 12-methyl-tetra-decanoyl-ACP:[acyl-carrier-protein] transferase | CoA + 2 H+ + 12-methyl-tetra-decanoyl-ACP <=> fa4coa + ACP | cytosol | 2.3.1.0 | TVD_RS06735 | -
rxn10209_c0: anteisopentadecanoyl-glycerol-3-phosphate O-acyltransferase | Glycerol-3-phosphate + fa4coa => CoA + 1-anteisopentadecanoyl-sn-glycerol 3-phosphate | cytosol | 2.3.1.15 | TVD_RS12870 and TVD_RS08540 | -
rxn10218_c0: anteisopentadecanoyl-1-acylglycerol-3-phosphate O-acyltransferase | fa4coa + 1-anteisopentadecanoyl-sn-glycerol 3-phosphate => CoA + H+ + 1,2-dianteisopentadecanoyl-sn-glycerol 3-phosphate | cytosol | 2.3.1.51 | TVD_RS00010 and TVD_RS04185 | -
rxn10224_c0: anteisopentadecanoyl-phosphatidate cytidylyltransferase | CTP + 1,2-dianteisopentadecanoyl-sn-glycerol 3-phosphate <=> PPi + H+ + CDP-1,2-dianteisopentadecanoylglycerol | cytosol | 2.7.7.41 | TVD_RS07260 | -
rxn10230_c0: anteisopentadecanoyl-CDPdiacylglycerol-serine O-phosphatidyltransferase | L-Serine + CDP-1,2-dianteisopentadecanoylglycerol => CMP + 2 H+ + Dianteisopentadecanoylphosphatidylserine | cytosol | 2.7.8.8 | TVD_RS10490 | -
rxn10236_c0: anteisopentadecanoyl-phosphatidylserine decarboxylase | 2 H+ + Dianteisopentadecanoylphosphatidylserine <=> CO2 + Dianteisopentadecanoylphosphatidylethanolamine | cytosol | 4.1.1.65 | TVD_RS10495 and TVD_RS10425 | -
rxn10263_c0: anteisopentadecanoyl-CDPdiacylglycerol:sn-glycerol-3-phosphate 3-phosphatidyltransferase | Glycerol-3-phosphate + CDP-1,2-dianteisopentadecanoylglycerol <=> CMP + Dianteisopentadecanoylphosphatidylglycerophosphate | cytosol | 2.7.8.5 | TVD_RS10135 and TVD_RS08505 and TVD_RS09880 | -
rxn10269_c0: anteisopentadecanoyl-Phosphatidylglycerophosphate phosphohydrolase | H2O + Dianteisopentadecanoylphosphatidylglycerophosphate => Phosphate + H+ + Dianteisopentadecanoylphosphatidylglycerol | cytosol | 3.1.3.27 | TVD_RS04275 | -
rxn10257_c0: anteisopentadecanoyl-Diacylglycerol kinase | ATP + 1,2-Dianteisopentadecanoyl-sn-glycerol <=> ADP + 1,2-dianteisopentadecanoyl-sn-glycerol 3-phosphate | cytosol | 2.7.1.107 | TVD_RS04135 | -
rxn05455_c0: 12-methyl-tridecanoyl-ACP:[acyl-carrier-protein] transferase | CoA + 2 H+ + 12-methyl-tridecanoyl-ACP <=> fa1coa + ACP | cytosol | 2.3.1.0 | TVD_RS06735 | -
rxn10216_c0: isotetradecanoyl-1-acylglycerol-3-phosphate O-acyltransferase | fa1coa + 1-isotetradecanoyl-sn-glycerol 3-phosphate => CoA + H+ + 1,2-diisotetradecanoyl-sn-glycerol 3-phosphate | cytosol | 2.3.1.51 | TVD_RS00010 and TVD_RS04185 | -
rxn10222_c0: isotetradecanoyl-phosphatidate cytidylyltransferase | CTP + 1,2-diisotetradecanoyl-sn-glycerol 3-phosphate <=> PPi + H+ + CDP-1,2-diisotetradecanoylglycerol | cytosol | 2.7.7.41 | TVD_RS07260 | -
rxn10228_c0: isotetradecanoyl-CDPdiacylglycerol-serine O-phosphatidyltransferase | L-Serine + CDP-1,2-diisotetradecanoylglycerol => CMP + 2 H+ + Diisotetradecanoylphosphatidylserine | cytosol | 2.7.8.8 | TVD_RS10490 | -
rxn10234_c0: isotetradecanoyl-phosphatidylserine decarboxylase | 2 H+ + Diisotetradecanoylphosphatidylserine <=> CO2 + Diisotetradecanoylphosphatidylethanolamine | cytosol | 4.1.1.65 | TVD_RS10495 and TVD_RS10425 | -
rxn10261_c0: isotetradecanoyl-CDPdiacylglycerol:sn-glycerol-3-phosphate 3-phosphatidyltransferase | Glycerol-3-phosphate + CDP-1,2-diisotetradecanoylglycerol <=> CMP + Diisotetradecanoylphosphatidylglycerophosphate | cytosol | 2.7.8.5 | TVD_RS10135 and TVD_RS08505 and TVD_RS09880 | -
rxn10267_c0: isotetradecanoyl-Phosphatidylglycerophosphate phosphohydrolase | H2O + Diisotetradecanoylphosphatidylglycerophosphate => Phosphate + H+ + Diisotetradecanoylphosphatidylglycerol | cytosol | 3.1.3.27 | TVD_RS04275 | -
rxn10255_c0: isotetradecanoyl-Diacylglycerol kinase | ATP + 1,2-Diisotetradecanoyl-sn-glycerol <=> ADP + 1,2-diisotetradecanoyl-sn-glycerol 3-phosphate | cytosol | 2.7.1.107 | TVD_RS04135 | -
rxn10207_c0: isotetradecanoyl-glycerol-3-phosphate O-acyltransferase | Glycerol-3-phosphate + fa1coa => CoA + 1-isotetradecanoyl-sn-glycerol 3-phosphate | cytosol | 2.3.1.15 | TVD_RS12870 and TVD_RS08540 | -
rxn05454_c0: 15-methyl-hexa-decanoyl-ACP:[acyl-carrier-protein] transferase | CoA + 2 H+ + 15-methyl-hexa-decanoyl-ACP <=> fa11coa + ACP | cytosol | 2.3.1.0 | TVD_RS06735 | -
rxn10205_c0: isoheptadecanoyl-glycerol-3-phosphate O-acyltransferase | Glycerol-3-phosphate + fa11coa => CoA + 1-isoheptadecanoyl-sn-glycerol 3-phosphate | cytosol | 2.3.1.15 | TVD_RS12870 and TVD_RS08540 | -
rxn10214_c0: isoheptadecanoyl-1-acylglycerol-3-phosphate O-acyltransferase | fa11coa + 1-isoheptadecanoyl-sn-glycerol 3-phosphate => CoA + H+ + 1,2-diisoheptadecanoyl-sn-glycerol 3-phosphate | cytosol | 2.3.1.51 | TVD_RS00010 and TVD_RS04185 | -
rxn10253_c0: isoheptadecanoyl-Diacylglycerol kinase | ATP + 1,2-Diisoheptadecanoyl-sn-glycerol <=> ADP + 1,2-diisoheptadecanoyl-sn-glycerol 3-phosphate | cytosol | 2.7.1.107 | TVD_RS04135 | -
rxn10220_c0: isoheptadecanoyl-phosphatidate cytidylyltransferase | CTP + 1,2-diisoheptadecanoyl-sn-glycerol 3-phosphate <=> PPi + H+ + CDP-1,2-diisoheptadecanoylglycerol | cytosol | 2.7.7.41 | TVD_RS07260 | -
rxn10226_c0: isoheptadecanoyl-CDPdiacylglycerol-serine O-phosphatidyltransferase | L-Serine + CDP-1,2-diisoheptadecanoylglycerol => CMP + 2 H+ + Diisoheptadecanoylphosphatidylserine | cytosol | 2.7.8.8 | TVD_RS10490 | -
rxn10232_c0: isoheptadecanoyl-phosphatidylserine decarboxylase | 2 H+ + Diisoheptadecanoylphosphatidylserine <=> CO2 + Diisoheptadecanoylphosphatidylethanolamine | cytosol | 4.1.1.65 | TVD_RS10495 and TVD_RS10425 | -
rxn10259_c0: isoheptadecanoyl-CDPdiacylglycerol:sn-glycerol-3-phosphate 3-phosphatidyltransferase | Glycerol-3-phosphate + CDP-1,2-diisoheptadecanoylglycerol <=> CMP + Diisoheptadecanoylphosphatidylglycerophosphate | cytosol | 2.7.8.5 | TVD_RS10135 and TVD_RS08505 and TVD_RS09880 | -
rxn10265_c0: isoheptadecanoyl-Phosphatidylglycerophosphate phosphohydrolase | H2O + Diisoheptadecanoylphosphatidylglycerophosphate => Phosphate + H+ + Diisoheptadecanoylphosphatidylglycerol | cytosol | 3.1.3.27 | TVD_RS04275 | -
rxn05383_c0: 3-methylbutanoyl-CoA:[acyl-carrier-protein] transferase | Isovaleryl-CoA + ACP <=> CoA + H+ + isovaleryl-ACP | cytosol | 2.3.1.0 | TVD_RS06735 | -
rxn05384_c0: 3-methylbutanoyl-ACP:malonyl-[acyl-carrier-protein] C-acyltransferase (decarboxylating) | Malonyl-acyl-carrierprotein- + isovaleryl-ACP => CO2 + ACP + 5-methyl-3-oxo-hexanoyl-ACP | cytosol | 2.3.1.0 | TVD_RS08535 and TVD_RS06720 | -
rxn05385_c0: 5-methyl-3-oxo-hexanoyl-ACP:NADP+ oxidoreductase | NADPH + H+ + 5-methyl-3-oxo-hexanoyl-ACP <=> NADP + 5-methyl-3-hydroxy-hexanoyl-ACP | cytosol | 1.1.1.0 | TVD_RS06730 and TVD_RS02040 and TVD_RS11570 | -
rxn05386_c0: 5-methyl-3-hydroxy-hexanoyl-ACP hydro-lyase | 5-methyl-3-hydroxy-hexanoyl-ACP => H2O + 5-methyl-trans-hex-2-enoyl-ACP | cytosol | 4.2.1.0 | - | -
rxn05439_c0: 5-methyl-trans-hex-2-enoyl-ACP:NAD+ oxidoreductase (A-specific) | NADH + H+ + 5-methyl-trans-hex-2-enoyl-ACP => NAD + 5-methyl-hexanoyl-ACP | cytosol | 1.3.1.0 | TVD_RS10310 | -
rxn05388_c0: 5-methyl-hexanoyl-ACP:malonyl-[acyl-carrier-protein] C-acyltransferase (decarboxylating) | Malonyl-acyl-carrierprotein- + 5-methyl-hexanoyl-ACP => CO2 + ACP + 7-methyl-3-oxo-octanoyl-ACP | cytosol | 2.3.1.0 | TVD_RS08535 and TVD_RS06720 | -
rxn05389_c0: 7-methyl-3-oxo-octanoyl-ACP:NADP+ oxidoreductase | NADPH + H+ + 7-methyl-3-oxo-octanoyl-ACP <=> NADP + 7-methyl-3-hydroxy-octanoyl-ACP | cytosol | 1.1.1.0 | TVD_RS06730 and TVD_RS02040 and TVD_RS11570 | -
rxn05390_c0: 7-methyl-3-hydroxy-octanoyl-ACP hydro-lyase | 7-methyl-3-hydroxy-octanoyl-ACP => H2O + 7-methyl-trans-oct-2-enoyl-ACP | cytosol | 4.2.1.0 | - | -
rxn05440_c0: 7-methyl-trans-oct-2-enoyl-ACP:NAD+ oxidoreductase (A-specific) | NADH + H+ + 7-methyl-trans-oct-2-enoyl-ACP => NAD + 7-methyl-octanoyl-ACP | cytosol | 1.3.1.0 | TVD_RS10310 | -
rxn05392_c0: 7-methyl-octanoyl-ACP:malonyl-[acyl-carrier-protein] C-acyltransferase (decarboxylating) | Malonyl-acyl-carrierprotein- + 7-methyl-octanoyl-ACP => CO2 + ACP + 9-methyl-3-oxo-decanoyl-ACP | cytosol | 2.3.1.0 | TVD_RS08535 and TVD_RS06720 | -
rxn05393_c0: 9-methyl-3-oxo-decanoyl-ACP:NADP+ oxidoreductase | NADPH + H+ + 9-methyl-3-oxo-decanoyl-ACP <=> NADP + 9-methyl-3-hydroxy-decanoyl-ACP | cytosol | 1.1.1.0 | TVD_RS06730 and TVD_RS02040 and TVD_RS11570 | -
rxn05394_c0: 9-methyl-3-hydroxy-decanoyl-ACP hydro-lyase | 9-methyl-3-hydroxy-decanoyl-ACP => H2O + 9-methyl-trans-dec-2-enoyl-ACP | cytosol | 4.2.1.0 | - | -
rxn05441_c0: 9-methyl-trans-dec-2-enoyl-ACP:NAD+ oxidoreductase (A-specific) | NADH + H+ + 9-methyl-trans-dec-2-enoyl-ACP => NAD + 9-methyl-decanoyl-ACP | cytosol | 1.3.1.0 | TVD_RS10310 | -
rxn05396_c0: 9-methyl-decanoyl-ACP:malonyl-[acyl-carrier-protein] C-acyltransferase (decarboxylating) | Malonyl-acyl-carrierprotein- + 9-methyl-decanoyl-ACP => CO2 + ACP + 11-methyl-3-oxo-dodecanoyl-ACP | cytosol | 2.3.1.0 | TVD_RS08535 and TVD_RS06720 | -
rxn05397_c0: 11-methyl-3-oxo-dodecanoyl-ACP:NADP+ oxidoreductase | NADPH + H+ + 11-methyl-3-oxo-dodecanoyl-ACP <=> NADP + 11-methyl-3-hydroxy-dodecanoyl-ACP | cytosol | 1.1.1.0 | TVD_RS06730 and TVD_RS02040 and TVD_RS11570 | -
rxn05398_c0: 11-methyl-3-hydroxy-dodecanoyl-ACP hydro-lyase | 11-methyl-3-hydroxy-dodecanoyl-ACP => H2O + 11-methyl-trans-dodec-2-enoyl-ACP | cytosol | 4.2.1.0 | - | -
rxn05442_c0: 11-methyl-trans-dodec-2-enoyl-ACP:NAD+ oxidoreductase (A-specific) | NADH + H+ + 11-methyl-trans-dodec-2-enoyl-ACP => NAD + 11-methyl-dodecanoyl-ACP | cytosol | 1.3.1.0 | TVD_RS10310 | -
rxn05400_c0: 11-methyl-dodecanoyl-ACP:malonyl-[acyl-carrier-protein] C-acyltransferase (decarboxylating) | Malonyl-acyl-carrierprotein- + 11-methyl-dodecanoyl-ACP => CO2 + ACP + 13-methyl-3-oxo-tetra-decanoyl-ACP | cytosol | 2.3.1.0 | TVD_RS08535 and TVD_RS06720 | -